Membrane Metabolism in an organism or community that the file does not name
Subsystem of I2M19 (sirno/niche_expansion_data), a genome-scale metabolic model of an organism or community that the file does not name. It holds 9 reactions.
The model file names no subsystems; reactions are grouped by the subsystem or pathway that their identifiers have in BiGG, VMH, KEGG or MetaCyc, so a group may be only a fragment of its pathway.

reaction | equation | compartment | EC | gene rule | PMID
FASm220 | 3 H+ + (S)-Methylmalonyl-CoA + 2 NADPH + Arachidic acid => CO2 + CoA + H2O + 2 NADP+ + Methyl behenic acid | cytosol | - | - | -
FASm240 | 3 H+ + (S)-Methylmalonyl-CoA + 2 NADPH + Methyl behenic acid => CO2 + CoA + H2O + 2 NADP+ + Dimethyl lignoceric acid | cytosol | - | - | -
FASm260 | 3 H+ + (S)-Methylmalonyl-CoA + 2 NADPH + Dimethyl lignoceric acid => CO2 + CoA + H2O + 2 NADP+ + Tri-methyl hexacosanoate | cytosol | - | - | -
FASm280 | 3 H+ + (S)-Methylmalonyl-CoA + 2 NADPH + Tri-methyl hexacosanoate => CO2 + CoA + H2O + 2 NADP+ + Tetra-methyl octacosanoate | cytosol | - | - | -
PDIMAS | 2 H+ + 2 Tetra-methyl octacosanoate + Phthiocerol A => 2 H2O + Phthiocerol dimycocerosate A (Mtb) | cytosol | - | - | -
PREPTHS | 14 H+ + 2 Malonyl-CoA + 2 (S)-Methylmalonyl-CoA + 10 NADPH + Eicosanoyl-ACP (n-C20:0) => 2 CO2 + 4 CoA + 5 H2O + 10 NADP+ + Phthiocerol precursor bound ACP | cytosol | - | - | -
PREPHACPH | H2O + Phthiocerol precursor bound ACP => Acyl carrier protein + H+ + Phthiocerol precursor | cytosol | - | - | -
PHTHDLS | H+ + Phthiocerol precursor => CO2 + Phthiodolone | cytosol | - | - | -
PHTHS | S-Adenosyl-L-methionine + NADPH + Phthiodolone => S-Adenosyl-L-homocysteine + NADP+ + Phthiocerol A | cytosol | - | - | -